One subsystem of Path2Models BMID000000140298, a genome-scale metabolic model of Bartonella tribocorum (strain CIP 105476 / IBS 506): 16 reactions and 6 genes.
The model assigns no subsystems; reactions are grouped by the KEGG pathway of their KEGG reaction, so a group may be only a fragment of its pathway. Arrows are two-way because the pipeline did not curate directions.

reaction | equation | compartment | EC | gene rule | PMID
dihydrofolate:NAD+ oxidoreductase | H(+) + NADH(2-) + folate <-> dihydrofolate(2-) + NAD(+) | intracellular | 1.5.1.3 | Btr_1567 | -
5,6,7,8-tetrahydrofolate:NAD+ oxidoreductase | H(+) + NADH(2-) + dihydrofolate(2-) <-> (6S)-5,6,7,8-tetrahydrofolate + NAD(+) | intracellular | 1.5.1.3 | Btr_1567 | -
5,6,7,8-tetrahydrofolate:NAD+ oxidoreductase | 2 H(+) + 2 NADH(2-) + folate <-> (6S)-5,6,7,8-tetrahydrofolate + 2 NAD(+) | intracellular | 1.5.1.3 | Btr_1567 | -
5,6,7,8-tetrahydrofolate:NADP+ oxidoreductase | H(+) + dihydrofolate(2-) + NADPH <-> NADP(+) + (6S)-5,6,7,8-tetrahydrofolate | intracellular | 1.5.1.3 | Btr_1567 or MetaCyc_GJEK_1417_MONOMER | -
dihydrofolate:NADP+ oxidoreductase | H(+) + NADPH + folate <-> dihydrofolate(2-) + NADP(+) | intracellular | 1.5.1.3 | Btr_1567 | -
7,8-dihydropteroate:L-glutamate ligase (ADP-forming) | H(+) + dihydrofolate(2-) + ADP + phosphate <-> ATP + L-glutamate + 7,8-dihydropteroate | intracellular | 6.3.2.12, 6.3.2.17 | Btr_0034 or MetaCyc_GJEK_33_MONOMER | -
Tetrahydrofolyl-[Glu](n):L-glutamate gamma-ligase (ADP-forming) | Tetrahydrofolyl-[Glu](n) + ATP + L-glutamate <-> Tetrahydrofolyl-[Glu](n) + ADP + phosphate | intracellular | 6.3.2.17 | Btr_0034 | -
Tetrahydrofolate:L-glutamate gamma-ligase (ADP-forming) | ATP + (6S)-5,6,7,8-tetrahydrofolate + L-glutamate <-> a tetrahydrofolate-glutamate + ADP + phosphate | intracellular | 6.3.2.17 | Btr_0034 | -
chorismate:L-glutamine aminotransferase | chorismate(2-) + L-glutamine zwitterion <-> 4-amino-4-deoxychorismate(1-) + L-glutamate | intracellular | 2.6.1.85 | MetaCyc_GJEK_2042_MONOMER | -
4-amino-4-deoxychorismate pyruvate-lyase | H(+) + pyruvate + 4-aminobenzoate <-> 4-amino-4-deoxychorismate(1-) | intracellular | 4.1.3.38 | - | -
5,6,7,8-tetrahydrofolate:NADP+ oxidoreductase | 2 H(+) + 2 NADPH + folate <-> 2 NADP(+) + (6S)-5,6,7,8-tetrahydrofolate | intracellular | 1.5.1.3 | Btr_1567 | -
7-aminomethyl-7-carbaguanine:NADP+ oxidoreductase | 3 H(+) + 7-cyano-7-deazaguanine + 2 NADPH <-> 7-ammoniomethyl-7-deazaguanine + 2 NADP(+) | intracellular | 1.7.1.13 | - | -
2-Amino-4-hydroxy-6-(erythro-1,2,3-trihydroxypropyl) dihydropteridine triphosphate hydrolase | H(+) + H2O + 7,8-dihydroneopterin 3'-triphosphate(4-) <-> 2,5-Diamino-6-(5'-triphosphoryl-3',4'-trihydroxy-2'-oxopentyl)- amino-4-oxopyrimidine | intracellular | 3.5.4.16 | Btr_1303 | -
2,5-Diaminopyrimidine nucleoside triphosphate mutase | H(+) + triaminopyrimidine triphosphate <-> 2,5-Diamino-6-(5'-triphosphoryl-3',4'-trihydroxy-2'-oxopentyl)- amino-4-oxopyrimidine | intracellular | 3.5.4.16 | Btr_1303 | -
GTP 8,9-hydrolase | H(+) + H2O + GTP <-> Formamidopyrimidine nucleoside triphosphate | intracellular | 3.5.4.16 | Btr_1303 | -
formamidopyrimidine nucleoside triphosphate amidohydrolase | H2O + Formamidopyrimidine nucleoside triphosphate <-> 2 H(+) + formate + triaminopyrimidine triphosphate | intracellular | 3.5.4.16 | Btr_1303 | -

Genes: Btr_1567, MetaCyc_GJEK_1417_MONOMER, Btr_0034, MetaCyc_GJEK_33_MONOMER, Btr_1303, MetaCyc_GJEK_2042_MONOMER

Subsystem: Folate biosynthesis